One subsystem of BY (cumbof/muODE), a genome-scale metabolic model of an organism or community that the file does not name: 22 reactions and 15 genes.

1. ATP:acetate phosphotransferase, EC 2.7.2.1
   ATP + Acetate ⇌ ADP + Acetylphosphate  (cytosol)
   Genes: CM170637_1_3831 or CM170637_1_522

2. acetyl-CoA:phosphate acetyltransferase, EC 2.3.1.8
   Phosphate + Acetyl-CoA ⇌ CoA + Acetylphosphate  (cytosol)
   Genes: CM170637_1_523

3. (S)-malate:NAD+ oxidoreductase, EC 1.1.1.37
   NAD + L-Malate ⇌ H+ + NADH + Oxaloacetate  (cytosol)
   Genes: CM170637_1_225

4. (S)-Lactate:NAD+ oxidoreductase, EC 1.1.1.27
   NAD + L-Lactate ⇌ H+ + Pyruvate + NADH  (cytosol)

5. Acetyl-CoA:formate C-acetyltransferase, EC 2.3.1.54
   Pyruvate + CoA → Acetyl-CoA + Formate  (cytosol)
   Genes: CM170637_1_2938

6. Pyruvate:carbon-dioxide ligase (ADP-forming), EC 6.4.1.1
   Pyruvate + ATP + H2CO3 → Phosphate + H+ + ADP + Oxaloacetate  (cytosol)

7. (R)-Methylmalonyl-CoA CoA-carbonylmutase, EC 5.4.99.2
   L-methylmalonyl-CoA ⇌ Succinyl-CoA  (cytosol)
   Genes: CM170637_1_5002

8. Propanoyl-CoA: succinate CoA-transferase, EC 2.8.3.27
   Succinate + Propionyl-CoA ⇌ Succinyl-CoA + Propionate  (cytosol)
   Genes: CM170637_1_1187

9. ATP:propanoate phosphotransferase, EC 2.7.2.15, 2.7.2.1
   ATP + Propionate ⇌ ADP + Propionyl phosphate  (cytosol)
   Genes: CM170637_1_3831 or CM170637_1_522

10. (S)-malate hydro-lyase (fumarate-forming), EC 4.2.1.2
   L-Malate ⇌ H2O + Fumarate  (cytosol)
   Genes: CM170637_1_2027

11. fumarate reductase, EC 1.3.5.1
   Fumarate + Menaquinol 8 → Succinate + Menaquinone 8  (cytosol)
   Genes: CM170637_1_1173

12. fumarate reductase complex (i.e. FRD, involved in anaerobic respiration, repressed in aerobic respiration), EC 1.3.5.1
   Succinate + Ubiquinone-8 → Fumarate + Ubiquinol-8  (cytosol)
   Genes: CM170637_1_1173

13. fumarate reductase, EC 1.3.5.1
   Fumarate + 2-Demethylmenaquinol 8 → Succinate + 2-Demethylmenaquinone 8  (cytosol)
   Genes: CM170637_1_1173

14. Succinic dehydrogenase, EC 1.3.5.1
   Succinate + Ubiquinone-6 → Fumarate + Ubiquinol-6  (cytosol)
   Genes: CM170637_1_1173

15. fumarate reductase, EC 1.3.5.1
   Fumarate + Menaquinol6 → Succinate + Menaquinone6  (cytosol)
   Genes: CM170637_1_1173

16. succinate dehydrogenase (menaquinol 7:0 proton), EC 1.3.5.1
   Fumarate [cytosol] + mql7 [extracellular space] ⇌ Succinate [cytosol] + Menaquinone 7 [extracellular space]
   Genes: CM170637_1_1173

17. succinate dehydrogenase (methylmenaquinol 7: 0proton), EC 1.3.5.1
   Fumarate [cytosol] + methymenaquinol 7 [extracellular space] → Succinate [cytosol] + methylmenaquinone 7 [extracellular space]
   Genes: CM170637_1_1173

18. Methylmalonyl-CoA epimerase, EC 5.1.99.1
   L-methylmalonyl-CoA ⇌ D-methylmalonyl-CoA  (cytosol)

19. 3-Mercaptolactate:NAD+ oxidoreductase, EC 1.1.1.27
   NAD + 3-Mercaptolactate ⇌ H+ + NADH + Mercaptopyruvate  (cytosol)

20. 3-(3,5-Diiodo-4-hydroxyphenyl)lactate:NAD+ oxidoreductase, EC 1.1.1.37
   NAD + 3-(3,5-Diiodo-4-hydroxyphenyl)lactate ⇌ H+ + NADH + 3,5-Diiodo-4-hydroxyphenylpyruvate  (cytosol)
   Genes: CM170637_1_225

21. propanoyl-CoA:formate C-propanoyltransferase, EC 2.3.1.-, 2.3.1.54
   CoA + 2-Oxobutyrate → Formate + Propionyl-CoA  (cytosol)
   Genes: CM170637_1_2938

22. methylmalonyl-CoA carboxy-lyase, EC 4.1.1.9
   H+ + L-methylmalonyl-CoA → CO2 + Propionyl-CoA  (cytosol)
   Genes: ((CM170637_1_2614 or CM170637_1_4751) and (CM170637_1_2617 or CM170637_1_3152)) or CM170637_1_1482 or CM170637_1_809

Genes: CM170637_1_2938, CM170637_1_523, CM170637_1_3831, CM170637_1_522, CM170637_1_225, CM170637_1_5002, CM170637_1_2027, CM170637_1_1173, CM170637_1_1187, CM170637_1_2614, CM170637_1_4751, CM170637_1_2617, CM170637_1_3152, CM170637_1_1482, CM170637_1_809

Subsystem: (S)-lactate fermentation to propanoate, acetate and hydrogen